One subsystem of AGORA 1.03 Shigella sonnei Ss046, a genome-scale metabolic model of Shigella sonnei Ss046: 11 reactions and 17 genes.

1. glutamate racemase, EC 5.1.1.3
   D-Glutamate ⇌ L-glutamate(1-)  (cytosol)
   Genes: 300269.11.peg.4766

2. 4-aminobutyrate transaminase
   4-Aminobutanoate + 2-Oxoglutarate ⇌ L-glutamate(1-) + Succinic semialdehyde  (cytosol)
   Genes: g.720.peg.1825 or g.720.peg.2579 or g.720.peg.1737

3. L-Alanine Transaminase, EC 2.6.1.2
   2-Oxoglutarate + L-alanine ⇌ L-glutamate(1-) + pyruvate  (cytosol)
   Genes: 300269.11.peg.2722

4. Glutamine Synthetase, EC 6.3.1.2
   ATP + L-glutamate(1-) + Ammonium → ADP + L-glutamine + H+ + phosphate  (cytosol)
   Genes: 300269.11.peg.4651

5. glutaminase, EC 1.4.1.13, 1.4.7.1, 3.5.1.2
   L-glutamine + H2O → L-glutamate(1-) + Ammonium  (cytosol)
   Genes: 300269.11.peg.1840 or 300269.11.peg.524

6. Glutamate Decarboxylase, EC 4.1.1.15
   L-glutamate(1-) + H+ → 4-Aminobutanoate + CO2  (cytosol)
   Genes: g.720.peg.1438 or g.720.peg.3543

7. glutamate dehydrogenase (NADP), EC 1.4.1.13, 1.4.1.3, 1.4.1.4
   L-glutamate(1-) + H2O + NADP+ ⇌ 2-Oxoglutarate + H+ + NADPH + Ammonium  (cytosol)
   Genes: 300269.11.peg.1603

8. L-Glutamate:NADP+ oxidoreductase (transaminating)
   2 L-glutamate(1-) + NADP+ ⇌ 2-Oxoglutarate + L-glutamine + H+ + NADPH  (cytosol)
   Genes: g.720.peg.3858 and g.720.peg.3620

9. glutamate synthase (NADPH), EC 1.4.1.13
   2-Oxoglutarate + L-glutamine + H+ + NADPH → 2 L-glutamate(1-) + NADP+  (cytosol)
   Genes: 300269.11.peg.2950 or 300269.11.peg.3862 or 300269.11.peg.3863

10. 1-pyrroline-5-carboxylate dehydrogenase, EC 1.2.1.88, 1.5.1.12
   1-Pyrroline-5-carboxylate + 2 H2O + NAD+ → L-glutamate(1-) + H+ + NADH  (cytosol)
   Genes: g.720.peg.37

11. 1-pyrroline-5-carboxylate dehydrogenase, EC 1.2.1.88, 1.5.1.12
   L-Glutamate 5-semialdehyde + H2O + NAD+ → L-glutamate(1-) + 2 H+ + NADH  (cytosol)
   Genes: g.720.peg.37

Subsystem: Glutamate metabolism